One subsystem of AGORA2 Salmonella enterica subsp enterica serovar Enteritidis str SARB17, a genome-scale metabolic model of Salmonella enterica subsp enterica serovar Enteritidis str SARB17, version 2.01: 29 reactions and 36 genes.

1. Methyltransferase, EC 2.1.1.-
   5 Methyltetrahydropteroyltri L glutamate + S-Adenosyl-L-homocysteine + H+ <-> S-Adenosyl-L-methionine + Tetrahydropteroyltri L glutamate  (cytosol)
   Genes: WP_001727019.1 or SEEERB17_RS27710

2. S-adenosyl-L-methionine:S-adenosyl-L-methionine 3-amino-3-carboxypropyltransferase
   3 S-Adenosyl-L-methionine <-> 3 5-Methylthioadenosine + 4 H+ + Nicotianamine  (cytosol)
   Genes: SEEERB17_RS45820

3. Adenosylhomocysteinase, EC 3.3.1.1
   S-Adenosyl-L-homocysteine + H2O <-> Adenosine + L-homocysteine  (cytosol)
   Genes: WP_001727178.1

4. Cystathionine Beta-Synthase, EC 4.2.1.22
   L-homocysteine + L-serine -> L-cystathionine + H2O  (cytosol)
   Genes: 1029984.3.2265_7.peg or 1029984.3.4452_5.peg

5. cystathionine b-lyase, EC 4.4.1.8
   L-cystathionine + H2O -> L-homocysteine + Ammonium + Pyruvate  (cytosol)
   Genes: 1029984.3.1454_18.peg

6. Methionine Synthase, EC 2.1.1.13
   5-Methyltetrahydrofolate + L-homocysteine -> H+ + L-methionine + 5,6,7,8-Tetrahydrofolate  (cytosol)
   Genes: 1029984.3.3341.peg

7. Methionine Adenosyltransferase, EC 2.5.1.6
   ATP + H2O + L-methionine -> S-Adenosyl-L-methionine + phosphate + Diphosphate  (cytosol)
   Genes: SEEERB17_RS30140

8. methionine g lyase, EC 4.4.1.11
   H2O + L-methionine -> 2-Oxobutanoate + Methanethiol + Ammonium  (cytosol)
   Genes: SEEERB17_RS39635

9. O-succinylhomoserine lyase (elimination), reversible, EC 4.2.99.9
   H2O + O-Succinyl-L-homoserine <-> 2-Oxobutanoate + H+ + Ammonium + Succinate  (cytosol)
   Genes: WP_000197213.1 or SEEERB17_RS28365 or SEEERB17_RS43690

10. O-succinylhomoserine lyase reversible, EC 4.2.99.9
   L-cysteine + O-Succinyl-L-homoserine <-> L-cystathionine + H+ + Succinate  (cytosol)
   Genes: SEEERB17_RS28365 or SEEERB17_RS43690 or WP_000197213.1

11. L-methionine methanethiol-lyase
   L-methionine <-> 2-Aminobut-2-enoate + Methanethiol  (cytosol)
   Genes: SEEERB17_RS39635

12. L-methionine-S-oxide reductase, reversible, EC 1.8.4.13, 1.8.4.14
   L-Methionine Sulfoxide + Reduced thioredoxin <-> H2O + L-methionine + Oxidized thioredoxin  (cytosol)
   Genes: SEEERB17_RS33245

13. cysteine synthase (Thiosulfate), EC 2.5.1.47
   O-Acetyl-L-serine + Reduced thioredoxin + thiosulfate(2-) <-> Acetate + L-cysteine + H+ + Sulfite + Oxidized thioredoxin  (cytosol)
   Genes: SEEERB17_RS45820

14. Cysteine Desulfhydrase, EC 4.4.1.1
   L-cysteine + H2O -> Hydrogen sulfide + Ammonium + Pyruvate  (cytosol)
   Genes: WP_001727575.1 or SEEERB17_RS32510

15. cysteine synthase, EC 2.5.1.47
   O-Acetyl-L-serine + Hydrogen sulfide -> Acetate + L-cysteine + H+  (cytosol)
   Genes: 1029984.3.2265_7.peg or 1029984.3.4452_5.peg

16. Cysteine Transaminase, EC 2.6.1.1, 2.6.1.3
   2-Oxoglutarate + L-cysteine <-> L-glutamate + 3-mercaptopyruvate  (cytosol)
   Genes: WP_001727004.1

17. 2-keto-4-methylthiobutyrate transamination, EC 2.6.1.5, 2.6.1.57
   2-keto-4-methylthiobutyrate + L-glutamate -> 2-Oxoglutarate + L-methionine  (cytosol)
   Genes: SEEERB17_RS29420

18. 3-Mercaptopyruvate:Cyanide Sulfurtransferase, EC 2.8.1.2
   3-mercaptopyruvate + Sulfite -> Pyruvate + thiosulfate(2-)  (cytosol)
   Genes: WP_000090724.1 or SEEERB17_RS40730

19. 3-sulfolactate bisulfite-lyase
   3-Sulfolactate <-> H+ + Pyruvate + Sulfite  (cytosol)
   Genes: WP_001237787.1 or SEEERB17_RS31935

20. 3-Mercaptolactate:NAD+ Oxidoreductase, EC 1.1.1.27
   3-Mercaptolactate + NAD+ <-> H+ + 3-mercaptopyruvate + NADH  (cytosol)
   Genes: SEEERB17_RS38355

21. 3-Mercaptopyruvate Sulfurtransferase, EC 2.8.1.2
   hydrogen cyanide + 3-mercaptopyruvate -> H+ + Pyruvate + thiocyanate  (cytosol)
   Genes: SEEERB17_RS40730 or WP_000090724.1

22. O-Acetyl-L-homoserine succinate-lyase (adding cysteine), EC 2.5.1.48
   O-Acetyl-L-homoserine + L-cysteine -> Acetate + L-cystathionine + H+  (cytosol)
   Genes: 1029984.3.552.peg

23. 5 methyltetrahydropteroyltriglutamate homocysteine S methyltransferase, EC 2.1.1.14
   5 Methyltetrahydropteroyltri L glutamate + L-homocysteine -> L-methionine + Tetrahydropteroyltri L glutamate  (cytosol)
   Genes: 1029984.3.408_18.peg

24. S-adenosylhomocysteine nucleosidase reversible, EC 3.2.2.9
   S-Adenosyl-L-homocysteine + H2O <-> Adenine + S-Ribosyl-L-homocysteine  (cytosol)
   Genes: SEEERB17_RS42925 and SEEERB17_RS42925

25. S-ribosylhomocysteine cleavage enzyme, EC 4.4.1.21
   S-Ribosyl-L-homocysteine -> 4,5-dihydroxy-2,3-pentanedione + L-homocysteine  (cytosol)
   Genes: SEEERB17_RS26835 or WP_001130193.1

26. homoserine O-succinyltransferase, EC 2.3.1.46
   L-homoserine + Succinyl-CoA -> CoA + O-Succinyl-L-homoserine  (cytosol)
   Genes: 1029984.3.657.peg

27. RE3009C
   Phosphoadenosine phosphosulfate + Reduced thioredoxin -> 2 H+ + adenosine 3,5-bismonophosphate(4-) + Sulfite + Oxidized thioredoxin  (cytosol)
   Genes: (SEEERB17_RS30575 and unknown gene) or WP_001727822.1

28. Serine acetyltransferase (EC 2.3.1.30)
   Acetyl-CoA + L-serine -> O-Acetyl-L-serine + CoA  (cytosol)
   Genes: 1029984.3.2774_1.peg

29. L-Serine Ammonia-Lyase Ec:4.3.1.17
   L-serine -> Ammonium + Pyruvate  (cytosol)
   Genes: (SEEERB17_RS41915 or SEEERB17_RS26595 or SEEERB17_RS43005 or SEEERB17_RS44660) and (SEEERB17_RS41915 or SEEERB17_RS26595 or SEEERB17_RS43005 or SEEERB17_RS44660)

Genes: WP_001727019.1, SEEERB17_RS27710, WP_001727178.1, SEEERB17_RS42925, SEEERB17_RS45820, WP_001727575.1, SEEERB17_RS32510, 1029984.3.2265_7.peg, 1029984.3.4452_5.peg, WP_001727004.1, 1029984.3.1454_18.peg, WP_000090724.1, SEEERB17_RS40730, 1029984.3.657.peg, SEEERB17_RS38355, SEEERB17_RS30140, 1029984.3.552.peg, SEEERB17_RS39635, 1029984.3.3341.peg, SEEERB17_RS33245, 1029984.3.408_18.peg, SEEERB17_RS30575, WP_001727822.1, SEEERB17_RS26835, WP_001130193.1, 1029984.3.2774_1.peg, SEEERB17_RS28365, SEEERB17_RS43690, WP_000197213.1, WP_001237787.1, SEEERB17_RS31935, SEEERB17_RS29420, SEEERB17_RS41915, SEEERB17_RS26595, SEEERB17_RS43005, SEEERB17_RS44660

Subsystem: Methionine and cysteine metabolism